Generic genome-scale metabolic model of Homo sapiens (QuantitativeBiology/ai-hackathon-humangem): Beta oxidation of even-chain fatty acids (peroxisomal)
Organism: Homo sapiens
48 reactions and 10 genes.

reaction | equation | compartment | EC | gene rule | PMID
12,15,18,21-tetracosatetraenoyl-CoA oxidation | 12,15,18,21-tetracosatetraenoyl-CoA + 11 CoA + 7 FAD + 11 H2O + 11 NAD+ → 12 acetyl-CoA + 7 FADH2 + 11 H+ + 11 NADH | peroxisome | - | - | -
(9Z,12Z,15Z,18Z,21Z)-tetracosapentaenoyl-CoA oxidation | (9Z,12Z,15Z,18Z,21Z)-tetracosapentaenoyl-CoA + 11 CoA + 6 FAD + 11 H2O + 11 NAD+ → 12 acetyl-CoA + 6 FADH2 + 11 H+ + 11 NADH | peroxisome | - | - | -
(9Z,12Z,15Z,18Z)-tetracosatetraenoyl-CoA oxidation | (9Z,12Z,15Z,18Z)-tetracosatetraenoyl-CoA + 11 CoA + 11 FAD + 11 H2O + 11 NAD+ → 12 acetyl-CoA + 11 FADH2 + 3 H+ + 11 NADH | peroxisome | - | - | -
acyl-CoA oxidase (hexacosanoyl-CoA) | FAD + hexacosanoyl-CoA → (2E)-hexacosenoyl-CoA + FADH2 | peroxisome | 1.3.3.6 | ACOX3 or ACOX1 | 7876265, 17458872
enoyl-CoA hydratase ((2E)-hexacosenoyl-CoA) | (2E)-hexacosenoyl-CoA + H2O → 3-hydroxyhexacosanoyl-CoA | peroxisome | 4.2.1.17 | HADHA and EHHADH and ECI1 | 16385454, 8902629, 9089413
3-hydroxyacyl-CoA dehydrogenase (3-hydroxyhexacosanoyl-CoA) | 3-hydroxyhexacosanoyl-CoA + NAD+ → 3-oxohexacosanoyl-CoA + H+ + NADH | peroxisome | 1.1.1.35, 1.1.1.211 | ACAA1 and EHHADH and HSD17B4 | 16385454, 8902629, 9089413
acetyl-CoA C-acyltransferase (3-oxohexacosanoyl-CoA) | 3-oxohexacosanoyl-CoA + CoA → acetyl-CoA + tetracosanoyl-CoA | peroxisome | 2.3.1.16 | ACAA1 and MYO5B | 1679347
acyl-CoA oxidase (tetracosanoyl-CoA) | FAD + tetracosanoyl-CoA → (2E)-tetracosenoyl-CoA + FADH2 | peroxisome | 1.3.3.6 | ACOX3 or ACOX1 | -
enoyl-CoA hydratase ((2E)-tetracosenoyl-CoA) | (2E)-tetracosenoyl-CoA + H2O → 3-hydroxytetracosanoyl-CoA | peroxisome | 4.2.1.17 | HADHA and EHHADH and ECI1 and ECI2 | -
3-hydroxyacyl-CoA dehydrogenase (3-hydroxytetracosanoyl-CoA) | 3-hydroxytetracosanoyl-CoA + NAD+ → 3-oxotetracosanoyl-CoA + H+ + NADH | peroxisome | 1.1.1.35, 1.1.1.211 | ACAA1 and EHHADH and HSD17B4 | -
acetyl-CoA C-acyltransferase (3-oxotetracosanoyl-CoA) | 3-oxotetracosanoyl-CoA + CoA → acetyl-CoA + docosanoyl-CoA | peroxisome | 2.3.1.16 | ACAA1 and MYO5B | -
acyl-CoA oxidase (docosanoyl-CoA) | docosanoyl-CoA + FAD → (2E)-docosenoyl-CoA + FADH2 | peroxisome | 1.3.3.6 | ACOX3 or ACOX1 | -
enoyl-CoA hydratase ((2E)-docosenoyl-CoA) | (2E)-docosenoyl-CoA + H2O → 3-hydroxydocosanoyl-CoA | peroxisome | 4.2.1.17 | EHHADH or HSD17B4 | -
3-hydroxyacyl-CoA dehydrogenase (3-hydroxydocosanoyl-CoA) | 3-hydroxydocosanoyl-CoA + NAD+ → 3-oxodocosanoyl-CoA + H+ + NADH | peroxisome | 1.1.1.35, 1.1.1.211 | ACAA1 and EHHADH and HSD17B4 | -
acetyl-CoA C-acyltransferase (3-oxodocosanoyl-CoA) | 3-oxodocosanoyl-CoA + CoA → acetyl-CoA + eicosanoyl-CoA | peroxisome | 2.3.1.16 | ACAA1 and MYO5B | -
acyl-CoA oxidase (eicosanoyl-CoA) | eicosanoyl-CoA + FAD → (2E)-eicosenoyl-CoA + FADH2 | peroxisome | 1.3.3.6 | ACOX3 or ACOX1 | -
enoyl-CoA hydratase ((2E)-eicosenoyl-CoA) | (2E)-eicosenoyl-CoA + H2O → 3-hydroxyeicosanoyl-CoA | peroxisome | 4.2.1.17 | HADHA and EHHADH and ECI1 and ECI2 | -
3-hydroxyacyl-CoA dehydrogenase (3-hydroxyeicosanoyl-CoA) | 3-hydroxyeicosanoyl-CoA + NAD+ → 3-oxoeicosanoyl-CoA + H+ + NADH | peroxisome | 1.1.1.35, 1.1.1.211 | ACAA1 and EHHADH and HSD17B4 | -
acetyl-CoA C-acyltransferase (3-oxoeicosanoyl-CoA) | 3-oxoeicosanoyl-CoA + CoA → acetyl-CoA + stearoyl-CoA | peroxisome | 2.3.1.16 | ACAA1 and MYO5B | -
acyl-CoA oxidase (stearoyl-CoA) | FAD + stearoyl-CoA → (2E)-octadecenoyl-CoA + FADH2 | peroxisome | 1.3.3.6 | ACOX3 or ACOX1 | -
enoyl-CoA hydratase ((2E)-octadecenoyl-CoA) | (2E)-octadecenoyl-CoA + H2O → 3-hydroxyoctadecanoyl-CoA | peroxisome | 4.2.1.17 | HADHA and EHHADH and ECI1 and ECI2 | -
3-hydroxyacyl-CoA dehydrogenase (3-hydroxyoctadecanoyl-CoA) | 3-hydroxyoctadecanoyl-CoA + NAD+ → 3-oxooctadecanoyl-CoA + H+ + NADH | peroxisome | 1.1.1.35, 1.1.1.211 | ACAA1 and EHHADH and HSD17B4 | -
acetyl-CoA C-acyltransferase (3-oxooctadecanoyl-CoA) | 3-oxooctadecanoyl-CoA + CoA → acetyl-CoA + palmitoyl-CoA | peroxisome | 2.3.1.16 | ACAA1 and MYO5B | -
acyl-CoA oxidase (palmitoyl-CoA) | FAD + palmitoyl-CoA → (2E)-hexadecenoyl-CoA + FADH2 | peroxisome | 1.3.3.6 | ACOX3 or ACOX1 | 17603022, 6240978, 7876265
(S)-3-Hydroxyhexadecanoyl-CoA hydro-lyase | (2E)-hexadecenoyl-CoA + H2O → (S)-3-hydroxyhexadecanoyl-CoA | peroxisome | 4.2.1.17 | HADHA and EHHADH and ECI1 and ECI2 | 8012501, 8188243
(S)-3-Hydroxyhexadecanoyl-CoA:NAD+ oxidoreductase | (S)-3-hydroxyhexadecanoyl-CoA + NAD+ → 3-oxopalmitoyl-CoA + H+ + NADH | peroxisome | 1.1.1.35, 1.1.1.211 | ACAA1 and EHHADH and HSD17B4 | 10231530, 10329704, 1550553, 1651711, 7150615, 8188243, 8687463, 9553139
myristoyl-CoA:acetylCoA C-myristoyltransferase | 3-oxopalmitoyl-CoA + CoA → acetyl-CoA + myristoyl-CoA | peroxisome | 2.3.1.16 | ACAA1 and MYO5B | 10706581, 1121274, 1679347, 3194209, 6378901, 8241273
acyl-CoA oxidase (myristoyl-CoA) | FAD + myristoyl-CoA → (2E)-tetradecenoyl-CoA + FADH2 | peroxisome | 1.3.3.6 | ACOX3 or ACOX1 | 17603022, 6240978, 7876265
(S)-3-Hydroxytetradecanoyl-CoA hydro-lyase | (2E)-tetradecenoyl-CoA + H2O → (S)-3-hydroxytetradecanoyl-CoA | peroxisome | 4.2.1.17 | HADHA and EHHADH and ECI1 and ECI2 | 8012501, 8188243
(S)-3-Hydroxytetradecanoyl-CoA:NAD+ oxidoreductase | (S)-3-hydroxytetradecanoyl-CoA + NAD+ → 3-oxotetradecanoyl-CoA + H+ + NADH | peroxisome | 1.1.1.35, 1.1.1.211 | ACAA1 and EHHADH and HSD17B4 | 10231530, 10329704, 1550553, 1651711, 7150615, 8188243, 8687463, 9553139
Lauroyl-CoA:acetyl-CoA C-acyltransferase | 3-oxotetradecanoyl-CoA + CoA → acetyl-CoA + lauroyl-CoA | peroxisome | 2.3.1.16 | ACAA1 and MYO5B | 1121274, 1679347, 3194209, 6378901, 8241273
acyl-CoA oxidase (lauroyl-CoA) | FAD + lauroyl-CoA → (2E)-dodecenoyl-CoA + FADH2 | peroxisome | 1.3.3.6 | ACOX3 or ACOX1 | 17603022, 6240978, 7876265
(S)-3-Hydroxydodecanoyl-CoA hydro-lyase | (2E)-dodecenoyl-CoA + H2O → (S)-3-hydroxydodecanoyl-CoA | peroxisome | 4.2.1.17 | HADHA and EHHADH and ECI1 and ECI2 | 8012501, 8188243
(S)-3-hydroxydodecanoyl-CoA:NAD+ oxidoreductase | (S)-3-hydroxydodecanoyl-CoA + NAD+ → 3-oxododecanoyl-CoA + H+ + NADH | peroxisome | 1.1.1.35, 1.1.1.211 | ACAA1 and EHHADH and HSD17B4 | 10231530, 10329704, 1550553, 1651711, 7150615, 8188243, 8687463, 9553139
Decanoyl-CoA:acetyl-CoA C-acyltransferase | 3-oxododecanoyl-CoA + CoA → acetyl-CoA + decanoyl-CoA | peroxisome | 2.3.1.16 | ACAA1 and MYO5B | 1121274, 1679347, 3194209, 6378901, 8241273
acyl-CoA oxidase (decanoyl-CoA) | decanoyl-CoA + FAD → (2E)-decenoyl-CoA + FADH2 | peroxisome | 1.3.3.6 | ACOX3 or ACOX1 | 17603022, 6240978, 7876265
(S)-Hydroxydecanoyl-CoA hydro-lyase | (2E)-decenoyl-CoA + H2O → (S)-hydroxydecanoyl-CoA | peroxisome | 4.2.1.17 | EHHADH or HSD17B4 | 8012501, 8188243
(S)-hydroxydecanoyl-CoA:NAD+ oxidoreductase | (S)-hydroxydecanoyl-CoA + NAD+ → 3-oxodecanoyl-CoA + H+ + NADH | peroxisome | 1.1.1.35, 1.1.1.211 | ACAA1 and EHHADH and HSD17B4 | 10231530, 10329704, 1550553, 1651711, 7150615, 8188243, 8687463, 9553139
Octanoyl-CoA:acetyl-CoA C-acyltransferase | 3-oxodecanoyl-CoA + CoA → acetyl-CoA + octanoyl-CoA | peroxisome | 2.3.1.16 | ACAA1 or SCP2 | 1121274, 1679347, 3194209, 6378901, 8241273
acyl-CoA oxidase (octanoyl-CoA) | FAD + octanoyl-CoA → (2E)-octenoyl-CoA + FADH2 | peroxisome | 1.3.3.6 | ACOX3 or ACOX1 | 13295225, 3597357
(S)-Hydroxyoctanoyl-CoA hydro-lyase | (2E)-octenoyl-CoA + H2O → (S)-hydroxyoctanoyl-CoA | peroxisome | 4.2.1.17 | HADHA and EHHADH and ECI1 and ECI2 | 8012501, 8188243, 13295248
(S)-hydroxyoctanoyl-CoA:NAD+ oxidoreductase | (S)-hydroxyoctanoyl-CoA + NAD+ → 3-oxooctanoyl-CoA + H+ + NADH | peroxisome | 1.1.1.35, 1.1.1.211 | ACAA1 and EHHADH and HSD17B4 | 10231530, 10329704, 1550553, 1651711, 7150615, 8188243, 8687463, 9553139, 8687463
Hexanoyl-CoA:acetyl-CoA C-acyltransferase | 3-oxooctanoyl-CoA + CoA → acetyl-CoA + hexanoyl-CoA | peroxisome | 2.3.1.16 | ACAA1 and MYO5B | 1121274, 1679347, 3194209, 6378901, 8241273, 1550553
acyl-CoA oxidase (hexanoyl-CoA) | FAD + hexanoyl-CoA → (2E)-hexenoyl-CoA + FADH2 | peroxisome | 1.3.3.6 | ACOX3 or ACOX1 | 13295225, 3597357
(S)-Hydroxyhexanoyl-CoA hydro-lyase | (2E)-hexenoyl-CoA + H2O → (S)-hydroxyhexanoyl-CoA | peroxisome | 4.2.1.17 | HADHA and EHHADH and ECI1 and ECI2 | 8012501, 8188243, 13295248
(S)-hydroxyhexanoyl-CoA:NAD+ oxidoreductase | (S)-hydroxyhexanoyl-CoA + NAD+ → 3-oxohexanoyl-CoA + H+ + NADH | peroxisome | 1.1.1.35, 1.1.1.211 | ACAA1 and EHHADH and HSD17B4 | 10231530, 10329704, 1550553, 1651711, 7150615, 8188243, 8687463, 9553139, 8687463
butanoyl-CoA:acetyl-CoA C-butanoyltransferase | 3-oxohexanoyl-CoA + CoA → acetyl-CoA + butyryl-CoA | peroxisome | 2.3.1.16 | ACAA1 and MYO5B | 10806397, 1121274, 1679347, 1735445, 1979337, 2048733, 3194209, 6378901, 8241273, 1550553
(S)-3-Hydroxybutanoyl-CoA:NAD+ oxidoreductase | (S)-3-hydroxybutyryl-CoA + NAD+ → acetoacetyl-CoA + H+ + NADH | peroxisome | 1.1.1.35, 1.1.1.211 | ACAA1 and EHHADH and HSD17B4 | 10231530, 10329704, 1651711, 1735445, 6773478, 7150615, 8188243, 8687463, 9553139, 8687463, 10231530